Glyoxylate and Dicarboxylate Metabolism in Homo sapiens
Subsystem of platelet (rlecover007/CHEME7700_FinalProject), a genome-scale metabolic model of Homo sapiens. It holds 8 reactions and 22 genes.

- Glyoxylate + H+ + NADPH → Glycolate + NADP+ in the cytoplasm. Glycolate dehydrogenase (NADP) (EC 1.1.1.79), encoded by GRHPR.
- Glycolate + O2 → Glyoxylate + Hydrogen peroxide in the peroxisome. Glycolate oxidase, peroxisome (EC 1.1.3.15), encoded by (HAO2) or (HAO1) or (HAO2).
- H+ + Hydroxypyruvate + NADH → (S)-Glycerate + NAD+ in the cytoplasm. hydroxypyruvate reductase (NADH), encoded by (LDHC) or (LDHD) or (LDHB) or (LDHAL6A) or (LDHB and LDHA) or (LDHAL6B) or (LDHA) or (LDHD) or (LDHC).
- H+ + Hydroxypyruvate + NADPH → (R)-Glycerate + NADP+ in the cytoplasm. Hydroxypyruvate reductase (NADPH) (EC 1.1.1, 1.1.1.79, 1.1.1.81), encoded by GRHPR.
- ATP + (R)-Glycerate → D-Glycerate 2-phosphate + ADP + H+ in the cytoplasm. glycerate kinase (EC 2.7.1.165, 2.7.1.31), no gene assigned.
- ATP + D-Xylulose → ADP + H+ + D-Xylulose 1-phosphate in the cytoplasm. ketohexokinase (D-xylulose), encoded by (KHK) or (KHK).
- D-Xylulose 1-phosphate ⇌ Dihydroxyacetone phosphate + Glycolaldehyde in the cytoplasm. D-Fructose 1-phosphate D-glyceraldehyde-3-phosphate-lyase (EC 4.1.2.19), encoded by (ALDOA) or (ALDOB) or (ALDOA) or (ALDOC) or (ALDOA).
- Glycolaldehyde + H2O + NAD+ → Glycolate + 2 H+ + NADH in the cytoplasm. Glycolaldehyde dehydrogenase (EC 1.2.1.21), encoded by (ALDH3A1) or (ALDH9A1) or (ALDH1A2) or (ALDH3A2) or (ALDH3B2) or (ALDH1A2) or (ALDH3B1) or (ALDH1A1) or (ALDH1A2) or (ALDH7A1) or (ALDH1A3).